KBase model GCF_000014345.1: Fatty acid biosynthesis
Organism: Rickettsia canadensis str. McKiel
28 reactions and 6 genes.
The model file names no subsystems; reactions are grouped by the subsystem or pathway that their identifiers have in BiGG, VMH, KEGG or MetaCyc, so a group may be only a fragment of its pathway.

1. biotin-carboxyl-carrier-protein:carbon-dioxide ligase (ADP-forming), EC 6.3.4.14
   ATP + H2CO3 + Holo-[carboxylase] <=> ADP + Phosphate + H+ + Carboxybiotin-carboxyl-carrier protein  (cytosol)
   Genes: A1E_RS01570

2. Dodecanoyl-[acyl-carrier protein]:malonyl-CoA C-acyltransferase(decarboxylating, oxoacyl- and enoyl-reducing), EC 1.3.1.9, 2.3.1.86
   NADH + 2 H+ + (2E)-Dodecenoyl-[acp] => NAD + Dodecanoyl-ACP  (cytosol)
   Genes: A1E_RS03245

3. dodecanoyl-[acyl-carrier-protein]:malonyl-[acyl-carrier-protein] C-acyltransferase (decarboxylating), EC 2.3.1.179, 2.3.1.180, 2.3.1.41
   Dodecanoyl-ACP + Malonyl-acyl-carrierprotein- => CO2 + 3-oxotetradecanoyl-acp + ACP  (cytosol)
   Genes: A1E_RS04425 and A1E_RS04370

4. (3R)-3-Hydroxytetradecanoyl-[acyl-carrier-protein]:NADP+ oxidoreductase, EC 1.1.1.100, 2.3.1.85, 2.3.1.86
   NADP + HMA <=> NADPH + 3-oxotetradecanoyl-acp  (cytosol)
   Genes: A1E_RS04360

5. [Acyl-carrier-protein] acetyltransferase
   CoA + H+ + hexadecanoyl-acp <=> Palmitoyl-CoA + ACP  (cytosol)
   Genes: A1E_RS01080

6. Malonyl-CoA:[acyl-carrier-protein] S-malonyltransferase, EC 2.3.1.39, 2.3.1.85, 2.3.1.86
   H+ + Malonyl-CoA + ACP <=> CoA + Malonyl-acyl-carrierprotein-  (cytosol)
   Genes: A1E_RS01080

7. butyryl-[acyl-carrier protein]:malonyl-[acyl-carrier-protein] C-acyltransferase (decarboxylating), EC 2.3.1.179, 2.3.1.180, 2.3.1.41
   Butyryl-ACP + Malonyl-acyl-carrierprotein- => CO2 + 3-Oxohexanoyl-[acp] + ACP  (cytosol)
   Genes: A1E_RS04425 and A1E_RS04370

8. (3R)-3-Hydroxyhexanoyl-[acyl-carrier-protein]:NADP+ oxidoreductase, EC 1.1.1.100, 2.3.1.85, 2.3.1.86
   NADP + D-3-Hydroxyhexanoyl-[acp] <=> NADPH + 3-Oxohexanoyl-[acp]  (cytosol)
   Genes: A1E_RS04360

9. acetyl-CoA:[acyl-carrier-protein] S-acetyltransferase, EC 2.3.1.179, 2.3.1.180, 2.3.1.38
   Acetyl-CoA + ACP <=> CoA + Acetyl-ACP  (cytosol)
   Genes: A1E_RS04425 and A1E_RS04370

10. Acyl-[acyl-carrier-protein]:malonyl-[acyl-carrier-protein] C-acyltransferase (decarboxylating), EC 2.3.1.179, 2.3.1.180, 2.3.1.41
   Malonyl-acyl-carrierprotein- + Acetyl-ACP => CO2 + Acetoacetyl-ACP + ACP  (cytosol)
   Genes: A1E_RS04425 and A1E_RS04370

11. (3R)-3-Hydroxybutanoyl-[acyl-carrier protein]:NADP+ oxidoreductase, EC 1.1.1.100, 2.3.1.85, 2.3.1.86
   NADP + (R)-3-Hydroxybutanoyl-[acyl-carrier protein] <=> NADPH + Acetoacetyl-ACP  (cytosol)
   Genes: A1E_RS04360

12. fatty-acyl-ACP synthase (n-C14:0ACP), mitochondrial
   H2O + 2 NADP + CO2 + Myristoyl-ACP + ACP => 2 NADPH + 2 H+ + Dodecanoyl-ACP + Malonyl-acyl-carrierprotein-  (cytosol)

13. hexanoyl-[acyl-carrier protein]:malonyl-[acyl-carrier-protein] C-acyltransferase (decarboxylating), EC 2.3.1.179, 2.3.1.180, 2.3.1.41
   H+ + Hexanoyl-ACP + Malonyl-acyl-carrierprotein- => CO2 + 3-oxooctanoyl-acp + ACP  (cytosol)
   Genes: A1E_RS04425 and A1E_RS04370

14. (3R)-3-Hydroxyoctanoyl-[acyl-carrier-protein]:NADP+ oxidoreductase, EC 1.1.1.100, 2.3.1.85, 2.3.1.86
   NADP + (R)-3-Hydroxyoctanoyl-[acyl-carrier protein] <=> NADPH + H+ + 3-oxooctanoyl-acp  (cytosol)
   Genes: A1E_RS04360

15. Decanoyl-[acyl-carrier protein]:malonyl-[acyl-carrier-protein] C-acyltransferase (decarboxylating), EC 2.3.1.179, 2.3.1.180, 2.3.1.41
   Decanoyl-ACP + Malonyl-acyl-carrierprotein- => CO2 + 3-oxododecanoyl-acp + ACP  (cytosol)
   Genes: A1E_RS04425 and A1E_RS04370

16. (3R)-3-Hydroxydodecanoyl-[acyl-carrier-protein]:NADP+ oxidoreductase, EC 1.1.1.100, 2.3.1.85, 2.3.1.86
   NADP + D-3-Hydroxydodecanoyl-[acp] <=> NADPH + 3-oxododecanoyl-acp  (cytosol)
   Genes: A1E_RS04360

17. Tetradecanoyl-[acyl-carrier protein]:malonyl-[acyl-carrier-protein] C-acyltransferase (decarboxylating), EC 2.3.1.179, 2.3.1.180, 2.3.1.41
   Myristoyl-ACP + Malonyl-acyl-carrierprotein- => CO2 + 3-oxohexadecanoyl-acp + ACP  (cytosol)
   Genes: A1E_RS04425 and A1E_RS04370

18. (3R)-3-Hydroxypalmitoyl-[acyl-carrier-protein]:NADP+ oxidoreductase, EC 1.1.1.100, 2.3.1.85, 2.3.1.86
   NADP + R-3-hydroxypalmitoyl-acyl-carrierprotein- <=> NADPH + 3-oxohexadecanoyl-acp  (cytosol)
   Genes: A1E_RS04360

19. Octanoyl-[acyl-carrier protein]:malonyl-[acyl-carrier-protein] C-acyltransferase (decarboxylating), EC 2.3.1.179, 2.3.1.180, 2.3.1.41
   Octanoyl-ACP + Malonyl-acyl-carrierprotein- => CO2 + 3-oxodecanoyl-acp + ACP  (cytosol)
   Genes: A1E_RS04425 and A1E_RS04370

20. (3R)-3-Hydroxydecanoyl-[acyl-carrier-protein]:NADP+ oxidoreductase, EC 1.1.1.100, 2.3.1.85, 2.3.1.86
   NADP + (R)-3-Hydroxydecanoyl-[acyl-carrier protein] <=> NADPH + H+ + 3-oxodecanoyl-acp  (cytosol)
   Genes: A1E_RS04360

21. Decanoyl-[acyl-carrier protein]:malonyl-CoA C-acyltransferase(decarboxylating, oxoacyl- and enoyl-reducing), EC 1.3.1.9, 2.3.1.86
   NADH + 2 H+ + (2E)-Decenoyl-[acp] => NAD + Decanoyl-ACP  (cytosol)
   Genes: A1E_RS03245

22. Butyryl-[acyl-carrier protein]:malonyl-CoA C-acyltransferase(decarboxylating, oxoacyl- and enoyl-reducing), EC 1.3.1.9, 2.3.1.86
   NADH + 2 H+ + But-2-enoyl-[acyl-carrier protein] => NAD + Butyryl-ACP  (cytosol)
   Genes: A1E_RS03245

23. rxn07579, EC 1.3.1.-, 1.3.1.9
   NADH + H+ + (2E)-Octadecenoyl-[acp] <=> NAD + Stearoyl-[acyl-carrier protein]  (cytosol)
   Genes: A1E_RS03245

24. Octanoyl-[acyl-carrier protein]:malonyl-CoA C-acyltransferase(decarboxylating, oxoacyl- and enoyl-reducing), EC 1.3.1.9, 2.3.1.86
   NADH + H+ + (2E)-Octenoyl-[acp] => NAD + Octanoyl-ACP  (cytosol)
   Genes: A1E_RS03245

25. Hexadecanoyl-[acyl-carrier protein]:malonyl-CoA C-acyltransferase(decarboxylating, oxoacyl- and enoyl-reducing), EC 1.3.1.9, 2.3.1.86
   NADH + H+ + (2E)-Hexadecenoyl-[acp] => NAD + hexadecanoyl-acp  (cytosol)
   Genes: A1E_RS03245

26. Tetradecanoyl-[acyl-carrier protein]:malonyl-CoA C-acyltransferase(decarboxylating, oxoacyl- and enoyl-reducing), EC 1.3.1.9, 2.3.1.86
   NADH + 2 H+ + (2E)-Tetradecenoyl-[acp] => NAD + Myristoyl-ACP  (cytosol)
   Genes: A1E_RS03245

27. Hexanoyl-[acyl-carrier protein]:malonyl-CoA C-acyltransferase(decarboxylating, oxoacyl- and enoyl-reducing), EC 1.3.1.9, 2.3.1.86
   NADH + H+ + (2E)-Hexenoyl-[acp] => NAD + Hexanoyl-ACP  (cytosol)
   Genes: A1E_RS03245

28. Myristicoyl-CoA desaturase (n-C14:0CoA -> n-C14:1CoA)
   2 H2O + NADP + Tetradecenoyl-CoA => NADPH + O2 + 2 H+ + Myristoyl-CoA  (cytosol)